364410.3 (emmamglass/ProbioticsAndWomensHealth): Glycerolipid metabolism
Organism: Granulibacter bethesdensis
3 reactions and 5 genes.
The model file names no subsystems; reactions are grouped by the subsystem or pathway that their identifiers have in BiGG, VMH, KEGG or MetaCyc, so a group may be only a fragment of its pathway.
Identifiers like rbg:BG454_00465 are KEGG genes, often of other species, which seem to stand in for this genome's matching genes.

- Glycerol-3-phosphate + H2O → Glycerol + Phosphate in the cytosol. Sn-Glycerol-3-Phosphate Phosphohydrolase (EC 3.1.3.21), encoded by rbg:BG454_00465.
- Glyceride + H2O ⇌ Carboxylic acid + H+ + Glycerol in the cytosol. Monoacylglycerol Acylhydrolase (EC 3.1.1.23, 3.1.1.79), encoded by gbc:GbCGDNIH3_1963.
- 1,2-Diacyl-sn-glycerol + ATP ⇌ ADP + H+ + 1,2-diacyl-sn-glycerol 3-phosphate in the cytosol. ATP:1,2-diacylglycerol 3-phosphotransferase (EC 2.7.1.107), encoded by bng:EH206_07575 or aace:A0U92_02290 or bcn:Bcen_1660.

Genes: rbg:BG454_00465, bng:EH206_07575, aace:A0U92_02290, bcn:Bcen_1660, gbc:GbCGDNIH3_1963